# Triacylglycerol Degradation TG(20:1(11Z)/20:1(13Z)/18:0) (SMP0013726, PW014590)

Organism: Arabidopsis thaliana
Category: Metabolite Pathway / Metabolic

## Description
In higher plants, the primary seed storage reserve is triacylglycerol rather than carbohydrates. Thus, triacylglycerol degradation is an important pathway from which plants obtain energy for growth. First, triacylglycerol lipase, an enzyme localized to the oil body (storage vacuole) membrane, catalyzes the conversion of a triglyceride into a 1,2-diglyceride. Second, the predicted enzyme diglyceride lipase (coloured orange in the image) is theorized to catalyze the conversion of a 1,2-diglyceride iinto a 2-acylglycerol. Third, a 2-acylglycerol is spontaneously converted into a 1-monoglyceride. Fourth, acylhydrolase catalyzes the conversion of a 1-monoglyceride into glycerol. Fifth, glycerol kinase catalyzes the conversion of glycerol into glycerol 3-phosphate. Sixth, glycerol-3-phosphate dehydrogenase (coloured dark green in the image), localized to the mitochondrial inner membrane, catalyzes the conversion of glycerol 3-phosphate into glycerone phosphate.

## Proteins
glycerol kinase (NHO1, Q9M8L4); acylhydrolase (DSEL, O49523); glycerol 3-phosphate transporter (?, Z0Z000); glycerol-3-phosphate dehydrogenase (SDP6, Q9SS48); diglyceride lipase (?, Z0Z000); triacylglycerol lipase (SDP1, Q9LZA6)

## Metabolites
11Z-Eicosenoic acid; Adenosine diphosphate; Adenosine triphosphate; DG(20:1(11Z)/20:1(13Z)/0:0); Glycerol; Glycerol 3-phosphate; Glycerone phosphate; Hydrogen Ion; MG(0:0/20:1(13Z)/0:0); MG(20:1(13Z)/0:0/0:0); Paullinic acid; Stearic acid; TG(20:1(11Z)/20:1(13Z)/18:0); Water; an electron-transfer quinone; electron-transfer quinol

## Reactions and transport
1. TG(20:1(11Z)/20:1(13Z)/18:0) + Water => Stearic acid + Hydrogen Ion + DG(20:1(11Z)/20:1(13Z)/0:0); catalyst: triacylglycerol lipase (SDP1); EC 3.1.1.3
2. Water + DG(20:1(11Z)/20:1(13Z)/0:0) => Hydrogen Ion + MG(0:0/20:1(13Z)/0:0) + 11Z-Eicosenoic acid; catalyst: diglyceride lipase (?); EC 3.1.1.34/3.1.1.79
3. MG(0:0/20:1(13Z)/0:0) => MG(20:1(13Z)/0:0/0:0); spontaneous
4. Water + MG(20:1(13Z)/0:0/0:0) => Glycerol + Paullinic acid + Hydrogen Ion; catalyst: acylhydrolase (DSEL); EC 3.1.1.23
5. Glycerol + Adenosine triphosphate <=> Adenosine diphosphate + Hydrogen Ion + Glycerol 3-phosphate; catalyst: glycerol kinase (NHO1); EC 2.7.1.30
6. Transport: Glycerol 3-phosphate [Cytosol] => Glycerol 3-phosphate [Mitochondrial Inner Membrane]; transporter: glycerol 3-phosphate transporter (?)
7. Glycerol 3-phosphate + an electron-transfer quinone => Glycerone phosphate + electron-transfer quinol; catalyst: glycerol-3-phosphate dehydrogenase (SDP6); EC 1.1.5.3

## Linked pathways
diacylglycerol and triacylglycerol biosynthesis via TG(20:1(11Z)/20:1(13Z)/18:0)

## References
PMID 22303259, PMID 21477884, PMID 14756771, PMID 12586344, PMID 11130712, PMID 27862469, PMID 11130713